One subsystem of halo_keggmodel_50 (Halo-GEM), a genome-scale metabolic model of an organism that the file does not name: 7 reactions and 5 genes.

- NAD+ + CoA + Acetaldehyde <-> NADH + Acetyl-CoA + H+ in the system. acetaldehyde:NAD+ oxidoreductase (CoA-acetylating) (EC 1.2.1.10), encoded by TD01GL000435. Included by getKEGGModelFromOrganism (using HMMs)
- Pyruvate + Acetaldehyde <-> 4-Hydroxy-2-oxopentanoate in the system. 4-hydroxy-2-oxopentanoate pyruvate-lyase (acetaldehyde-forming) (EC 4.1.3.39), encoded by TD01GL000436. Included by getKEGGModelFromOrganism (using HMMs)
- H2O + 2-Hydroxy-2,4-pentadienoate <-> 4-Hydroxy-2-oxopentanoate in the system. 4-hydroxy-2-oxopentanoate hydro-lyase (2-oxopent-4-enoate-forming) (EC 4.2.1.80), encoded by TD01GL000434. Included by getKEGGModelFromOrganism (using HMMs)
- Pyruvate + Propanal <-> 4-Hydroxy-2-oxohexanoic acid in the system. 4-hydroxy-2-oxohexanoate pyruvate-lyase (propanal-forming) (EC 4.1.3.43), encoded by TD01GL000436. Included by getKEGGModelFromOrganism (using HMMs)
- H2O + NAD+ + 2-Hydroxy-5-methyl-cis,cis-muconic semialdehyde <-> NADH + H+ + 2-Hydroxy-5-methyl-cis,cis-muconate in the system. 2-hydroxy-5-methyl-cis,cis-muconic semialdehyde:NAD+ 6-oxidoreductase (EC 1.2.1.85), encoded by TD01GL000433. Included by getKEGGModelFromOrganism (using HMMs)
- 2-Oxo-5-methyl-cis-muconate <-> CO2 + 2-Hydroxy-cis-hex-2,4-dienoate in the system. 2-Oxo-5-methyl-cis-muconate carboxy-lyase (EC 4.1.1.77), encoded by TD01GL000437. Included by getKEGGModelFromOrganism (using HMMs)
- NAD+ + CoA + Propanal <-> NADH + H+ + Propanoyl-CoA in the system. propanal:NAD+ oxidoreductase (CoA-propanoylating) (EC 1.2.1.87), encoded by TD01GL000435. Included by getKEGGModelFromOrganism (using HMMs)

Subsystem: Xylene degradation